A KEGG organism pathway
Organism: Pseudomonas sp. KUIN-1 (Prokaryotes > Bacteria > other Gammaproteobacteria > Pseudomonas)
The steps and any description are KEGG's general ones. This genome's genes are matched to them by orthology.

## Reactions
* di-trans,poly-cis-Undecaprenyl diphosphate => di-trans,poly-cis-Undecaprenyl phosphate. di-trans,poly-cis-Undecaprenyl diphosphate + H2O <=> di-trans,poly-cis-Undecaprenyl phosphate + Orthophosphate (R05627, EC 3.6.1.27). Catalysed by undecaprenyl-diphosphatase: uppP (KUIN1_29270).
* UDP-N-acetyl-alpha-D-glucosamine => UDP-2-acetamido-4-dehydro-2,6-dideoxyglucose. UDP-N-acetyl-alpha-D-glucosamine <=> UDP-2-acetamido-4-dehydro-2,6-dideoxyglucose + H2O (R10266, EC 4.2.1.135). Catalysed by UDP-N-acetylglucosamine 4,6-dehydratase: KUIN1_36000.

The pathway described above: Teichoic acid biosynthesis - Pseudomonas sp. KUIN-1
KEGG pathway psku00552
Class: Metabolism > Glycan biosynthesis and metabolism

Teichoic acids (TAs) are a class of cell surface glycopolymers found in the cell wall of Gram-positive bacteria. They are anionic polymers consisting of glycerol phosphate (GroP) or ribitol phosphate (RboP) repeat units linked by phosphodiester bonds. There are two types of teichoic acids: wall teichoic acid (WTA), which is attached to peptidoglycan by a disaccharide linkage unit, and lipoteichoic acid (LTA), which is attached to the plasma membrane by the Glc-DAG anchor. The repat units of both WTA and LTA may further be modified by glycosyl residues and/or D-alanine esters, generating structural variations.
